PWY-6163, ARO-PWY, COMPLETE-ARO-PWY in an organism or community that the file does not name
Subsystem of Generated from BioCyc Pathway/Genome Database (SMRUCC/GCModeller), a genome-scale metabolic model of an organism or community that the file does not name. It holds 6 reactions and 6 genes.

1. 3-DEHYDROQUINATE-DEHYDRATASE-RXN, EC 4.2.1.10
   3-dehydroquinate → H2O + 3-dehydroshikimate  (CCO-CYTOSOL)
   Genes: (XC_4173) or (XC_0530)

2. RXN-7968-SHIKIMATE/NAD//3-DEHYDRO-SHIKIMATE/NADH/PROTON.47., EC 1.1.1.282
   3-dehydroshikimate + NADH + H+ → shikimate + NAD+  (CCO-CYTOSOL)
   Genes: XC_4041

3. ATP:shikimate 3-phosphotransferase, EC 2.7.1.71
   shikimate + ATP → H+ + shikimate 3-phosphate + ADP  (CCO-CYTOSOL)
   Genes: XC_1269

4. 2.5.1.19-RXN
   shikimate 3-phosphate + phosphoenolpyruvate → 5-enolpyruvyl-shikimate 3-phosphate + phosphate  (CCO-CYTOSOL)
   Genes: XC_2643

5. 5-O-(1-Carboxyvinyl)-3-phosphoshikimate phosphate-lyase, EC 4.2.3.5
   5-enolpyruvyl-shikimate 3-phosphate → phosphate + chorismate  (CCO-CYTOSOL)
   Genes: XC_1567

6. Shikimate:NADP+ 5-oxidoreductase, EC 1.1.1.25
   H+ + 3-dehydroshikimate + NADPH → shikimate + NADP+  (CCO-CYTOSOL)
   Genes: XC_4041

Genes: XC_4041, XC_4173, XC_0530, XC_1269, XC_1567, XC_2643